AGORA2 Pseudomonas putida DOT T1E: Naphthalene degradation
Organism: Pseudomonas putida DOT T1E
3 reactions and 2 genes.
Reactions are grouped by the subsystem they have in other AGORA2 strains.

1. salicylate,NADH:oxygen oxidoreductase, EC 1.14.13.1
   4-Hydroxymethylsalicylate + 2 H+ + NADH + O2 => 4-Hydroxymethylcatechol + CO2 + H2O + NAD+  (cytoplasm)
   Genes: T1E_RS28170 or T1E_RS26200
   MetaNetX MNXR74932

2. salicylate,NADH:oxygen oxidoreductase, EC 1.14.13.1
   2 H+ + m-Cresotic acid + NADH + O2 => 4-Methylcatechol + CO2 + H2O + NAD+  (cytoplasm)
   Genes: T1E_RS26200 or T1E_RS28170
   MetaNetX MNXR60327

3. salicylate,NADH:oxygen oxidoreductase, EC 1.14.13.1
   3-Methylsalicylate + 2 H+ + NADH + O2 => 3-Methylcatechol + CO2 + H2O + NAD+  (cytoplasm)
   Genes: T1E_RS26200 or T1E_RS28170
   MetaNetX MNXR60320

Genes: T1E_RS28170, T1E_RS26200